Lipid Metabolism in an organism or community that the file does not name
Subsystem of GapfilledCSC031 (pnnl-predictive-phenomics/concerto), a genome-scale metabolic model of an organism or community that the file does not name. It holds 6 reactions and 4 genes.
The model file names no subsystems; reactions are grouped by the subsystem or pathway that their identifiers have in BiGG, VMH, KEGG or MetaCyc, so a group may be only a fragment of its pathway.

- (S)-3-Methyl-2-oxopentanoate + H+ + Lipoamide → S-(2-Methylbutanoyl)-dihydrolipoamide + CO2 in the cytosol. 3-Methyl-2-oxopentanoate:lipoamide oxidoreductase(decarboxylating and acceptor-2-methylpropanoylating) (EC 1.2.4.4), encoded by LFNDFJ_04180 and LFNDFJ_07435.
- S-(2-Methylbutanoyl)-dihydrolipoamide + Coenzyme A ⇌ 2-Methylbutanoyl-CoA + Dihydrolipoamide in the cytosol. S-2-methylbutanoyl-CoA enzyme N6-dihydrolipoyllysine, encoded by LFNDFJ_14075.
- S-(2-Methylpropanoyl)-dihydrolipoamide + Coenzyme A + H+ ⇌ Dihydrolipoamide + Isobutyryl-CoA in the cytosol. BKDC, encoded by LFNDFJ_14075.
- 3-Methyl-2-oxobutanoate + Lipoamide → S-(2-Methylpropanoyl)-dihydrolipoamide + CO2 in the cytosol. BKDA2, encoded by LFNDFJ_04180 and LFNDFJ_07435.
- H2O + Nicotinamide adenine dinucleotide ⇌ AMP + NMN + 2 H+ in the cytosol. NAD diphosphatase, peroxisomal, encoded by LFNDFJ_04420.
Boundary reactions, extracellular space, both ways: D-Glucarate.